Degradation of aromatic compounds - Bacillus aquiflavi
KEGG pathway baqu01220
Organism: Bacillus aquiflavi (Prokaryotes > Bacteria > Bacilli > Bacillus)
Genes are placed on KEGG's reference pathway by orthology. The organism may not use every step.
Only part of this genome's gene assignments is listed here.
Class: Pathway map

Microorganisms are known to be capable of degrading diverse chemical substances including man-made chemicals in the environment that are mostly aromatic compounds. This diagram illustrates combination patterns of reaction modules for biodegradation of aromatic compounds, consisting of three main types of ring dihydroxylation modules, followed by meta- or ortho-cleavage modules, together with an optional preprocessing module for converting methyl group to carboxyl group on the aromatic ring.

## Catechol meta-cleavage, catechol => acetyl-CoA / 4-methylcatechol => propanoyl-CoA (module M00569, partly present)
1. Catechol => 2-Hydroxymuconate semialdehyde. Catechol + Oxygen <=> 2-Hydroxymuconate semialdehyde (R00816, EC 1.13.11.2). Catalysed by catechol 2,3-dioxygenase: K6959_02290.
2. 2-Hydroxymuconate semialdehyde => 2-Hydroxymuconate. 2-Hydroxymuconate semialdehyde + NAD+ + H2O <=> 2-Hydroxymuconate + NADH + H+ (R02762, EC 1.2.1.85). Catalysed by aminomuconate-semialdehyde/2-hydroxymuconate-6-semialdehyde dehydrogenase: K6959_02320.
3. 2-Hydroxymuconate <=> gamma-Oxalocrotonate (R03966, EC 5.3.2.6). Catalysed by 4-oxalocrotonate tautomerase: K6959_02315, K6959_15410.
4. gamma-Oxalocrotonate => 2-Hydroxy-2,4-pentadienoate. gamma-Oxalocrotonate <=> 2-Hydroxy-2,4-pentadienoate + CO2 (R02602, EC 4.1.1.77). Catalysed by 2-oxo-3-hexenedioate decarboxylase: K6959_02310.
5. 2-Hydroxy-2,4-pentadienoate => 4-Hydroxy-2-oxopentanoate. 2-Hydroxy-2,4-pentadienoate + H2O <=> 4-Hydroxy-2-oxopentanoate (R02601, EC 4.2.1.80). Catalysed by 2-keto-4-pentenoate hydratase: K6959_02295.
6. 4-Hydroxy-2-oxopentanoate => Pyruvate + Acetaldehyde. Reaction R00750.
7. Acetaldehyde => Acetyl-CoA. Acetaldehyde + CoA + NAD+ <=> Acetyl-CoA + NADH + H+ (R00228, EC 1.2.1.10). Catalysed by acetaldehyde dehydrogenase: K6959_02300.
8. New starting compound: 4-Methylcatechol => 2-Hydroxy-5-methyl-cis,cis-muconic semialdehyde. 4-Methylcatechol + Oxygen <=> 2-Hydroxy-5-methyl-cis,cis-muconic semialdehyde (R05295, EC 1.13.11.2). Catalysed by catechol 2,3-dioxygenase: K6959_02290.
9. 2-Hydroxy-5-methyl-cis,cis-muconic semialdehyde => 2-Hydroxy-5-methyl-cis,cis-muconate. 2-Hydroxy-5-methyl-cis,cis-muconic semialdehyde + NAD+ + H2O <=> 2-Hydroxy-5-methyl-cis,cis-muconate + NADH + H+ (R05353, EC 1.2.1.85). Catalysed by aminomuconate-semialdehyde/2-hydroxymuconate-6-semialdehyde dehydrogenase: K6959_02320.
10. 2-Hydroxy-5-methyl-cis,cis-muconate <=> 2-Oxo-5-methyl-cis-muconate (R05389, EC 5.3.2.6). Catalysed by 4-oxalocrotonate tautomerase: K6959_02315, K6959_15410.
11. 2-Oxo-5-methyl-cis-muconate => 2-Hydroxy-cis-hex-2,4-dienoate. 2-Oxo-5-methyl-cis-muconate <=> 2-Hydroxy-cis-hex-2,4-dienoate + CO2 (R05374, EC 4.1.1.77). Catalysed by 2-oxo-3-hexenedioate decarboxylase: K6959_02310.
12. 2-Hydroxy-cis-hex-2,4-dienoate => 4-Hydroxy-2-oxohexanoic acid. Reaction R05864.
13. 4-Hydroxy-2-oxohexanoic acid => Pyruvate + Propanal. Reaction R05298.
14. Propanal => Propanoyl-CoA. Reaction R09097.

## Further reactions
4-Methylbenzyl alcohol => p-Tolualdehyde. 4-Methylbenzyl alcohol + NAD+ <=> p-Tolualdehyde + NADH + H+ (R05282, EC 1.1.1.90). Catalysed by aryl-alcohol dehydrogenase: K6959_08260.
2-Methylbenzyl alcohol => 2-Methylbenzaldehyde. 2-Methylbenzyl alcohol + NAD+ <=> 2-Methylbenzaldehyde + NADH + H+ (R05348, EC 1.1.1.90). Catalysed by aryl-alcohol dehydrogenase: K6959_08260.
3-Methylbenzyl alcohol => 3-Methylbenzaldehyde. 3-Methylbenzyl alcohol + NAD+ <=> 3-Methylbenzaldehyde + NADH + H+ (R05347, EC 1.1.1.90). Catalysed by aryl-alcohol dehydrogenase: K6959_08260.
Benzyl alcohol => Benzaldehyde. Benzyl alcohol + NAD+ <=> Benzaldehyde + NADH + H+ (R01763, EC 1.1.1.90). Catalysed by aryl-alcohol dehydrogenase: K6959_08260.
2,3-Dihydroxytoluene => 2-Hydroxy-6-keto-2,4-heptadienoate. 2,3-Dihydroxytoluene + Oxygen <=> 2-Hydroxy-6-keto-2,4-heptadienoate (R04089, EC 1.13.11.2). Catalysed by catechol 2,3-dioxygenase: K6959_02290.
4-Hydroxyphenylacetate => 3,4-Dihydroxyphenylacetate. 4-Hydroxyphenylacetate + Oxygen + NADH + H+ <=> 3,4-Dihydroxyphenylacetate + NAD+ + H2O (R02698, EC 1.14.14.9). Catalysed by 4-hydroxyphenylacetate 3-monooxygenase: K6959_02270.
3-Vinylcatechol => 2-Hydroxy-6-oxoocta-2,4,7-trienoate. 3-Vinylcatechol + Oxygen <=> 2-Hydroxy-6-oxoocta-2,4,7-trienoate (R05404, EC 1.13.11.2). Catalysed by catechol 2,3-dioxygenase: K6959_02290.
